Glutathione metabolism in an organism or community that the file does not name
Subsystem of Salmonella_4 (cgj-tang/MAMBO_MCMC_run), a genome-scale metabolic model of an organism or community that the file does not name. It holds 8 reactions and 14 genes.
The model file names no subsystems; reactions are grouped by the subsystem or pathway that their identifiers have in BiGG, VMH, KEGG or MetaCyc, so a group may be only a fragment of its pathway.

reaction | equation | compartment | EC | gene rule | PMID
membrane alanyl aminopeptidase | H2O + Cys-Gly ⇌ Glycine + L-Cysteine | cytosol_0 | 3.4.11.1, 3.4.11.2, 3.4.11.23 | (kb|g.1630.peg.430) or (kb|g.1630.peg.748) or ((kb|g.1630.peg.3941) or (kb|g.1630.peg.1632)) or (kb|g.1630.peg.3874) or (kb|g.1630.peg.3941) or (kb|g.1630.peg.3383) or (kb|g.1630.peg.1160) | -
gamma-L-Glutamyl-L-cysteine:glycine ligase (ADP-forming) | ATP + Glycine + gamma-Glutamylcysteine → ADP + Phosphate + GSH + H+ | cytosol_0 | 6.3.2.3 | kb|g.1630.peg.3587 | -
gamma-L-Glutamyl-L-cysteinyl-glycine:spermidine ligase (ADP-forming) | ATP + GSH + Spermidine → ADP + Phosphate + H+ + Glutathionylspermidine | cytosol_0 | 6.3.1.8, 6.3.1.9 | kb|g.1630.peg.2485 | -
gamma-L-Glutamyl-L-cysteinyl-glycine:spermidine amidase | H2O + Glutathionylspermidine ⇌ GSH + Spermidine | cytosol_0 | 3.5.1.-, 3.5.1.78 | kb|g.1630.peg.2485 | -
Glutathione:hydrogen-peroxide oxidoreductase | H2O2 + 2 GSH → 2 H2O + Oxidized glutathione | cytosol_0 | 1.11.1.9 | kb|g.1630.peg.3770 | -
glutathione:NADP+ oxidoreductase | NADP + 2 GSH ⇌ NADPH + H+ + Oxidized glutathione | cytosol_0 | 1.6.4.2, 1.8.1.7 | (kb|g.1630.peg.3283) or (kb|g.1630.peg.965) | -
glutathione hydralase (periplasmic) | H2O + GSH ⇌ L-Glutamate + Cys-Gly | cytosol_0 | 2.3.2.2, 3.4.19.13 | kb|g.1630.peg.828 | -
L-Glutamate:L-cysteine gamma-ligase (ADP-forming) | ATP + L-Glutamate + L-Cysteine → ADP + Phosphate + H+ + gamma-Glutamylcysteine | cytosol_0 | 6.3.2.2 | kb|g.1630.peg.1768 | -